Path2Models BMID000000141458: genome-scale metabolic model of Campylobacter jejuni subsp. doylei (strain ATCC BAA-1458 / RM4099 / 269.97)
Generated automatically from KEGG and MetaCyc with the SuBliMinaL Toolbox for the Path2Models project (PMID 24180668). The file also holds 714 placeholder transport steps without genes, one for each metabolite, which are not listed.

The model has 672 reactions, 1370 metabolites and 389 genes. Metabolites by compartment: intracellular 669, extracellular 668, biomass 33.
The model assigns no subsystems; reactions are grouped by the KEGG pathway of their KEGG reaction, so a group may be only a fragment of its pathway. Arrows are two-way because the pipeline did not curate directions.

Subsystems (reactions, genes):
- Purine metabolism: 62, 41
- Fatty acid biosynthesis: 42, 13
- Pyrimidine metabolism: 38, 30
- Pyruvate metabolism: 32, 30
- Glycolysis / Gluconeogenesis: 31, 23
- Amino sugar and nucleotide sugar metabolism: 29, 26
- Arginine and proline metabolism: 29, 16
- Phenylalanine, tyrosine and tryptophan biosynthesis: 29, 17
- Cysteine and methionine metabolism: 25, 14
- Citrate cycle (TCA cycle): 24, 21
- Valine, leucine and isoleucine biosynthesis: 24, 11
- Methane metabolism: 23, 18
- Carbon fixation pathways in prokaryotes: 23, 33
- Alanine, aspartate and glutamate metabolism: 23, 18
- Aminoacyl-tRNA biosynthesis: 23, 27
- Lipopolysaccharide biosynthesis: 21, 18
- Folate biosynthesis: 20, 15
- Carbon fixation in photosynthetic organisms: 19, 13
- Reactions with no subsystem: 19, 29
- Glycine, serine and threonine metabolism: 18, 16
- Pantothenate and CoA biosynthesis: 18, 13
- Pentose phosphate pathway: 17, 15
- Glyoxylate and dicarboxylate metabolism: 17, 16
- One carbon pool by folate: 17, 10
- Biotin metabolism: 17, 13
- Terpenoid backbone biosynthesis: 15, 10
- Lysine biosynthesis: 14, 14
- Peptidoglycan biosynthesis: 14, 10
- Nitrogen metabolism: 13, 9
- Glycerophospholipid metabolism: 12, 10
- Porphyrin and chlorophyll metabolism: 12, 13
- Histidine metabolism: 10, 10
- Thiamine metabolism: 10, 8
- Fructose and mannose metabolism: 9, 8
- Propanoate metabolism: 9, 12
- Glutathione metabolism: 9, 6
- Ubiquinone and other terpenoid-quinone biosynthesis: 9, 6
- Sulfur metabolism: 7, 5
- Valine, leucine and isoleucine degradation: 7, 5
- Selenocompound metabolism: 7, 7
- Riboflavin metabolism: 7, 5
- Nicotinate and nicotinamide metabolism: 7, 4
- Biosynthesis of unsaturated fatty acids: 6, 7
- Phenylalanine metabolism: 6, 4
- D-Glutamine and D-glutamate metabolism: 6, 7
- Starch and sucrose metabolism: 5, 5
- Galactose metabolism: 5, 4
- Cyanoamino acid metabolism: 5, 3
- C5-Branched dibasic acid metabolism: 5, 7
- Inositol phosphate metabolism: 4, 2
- Taurine and hypotaurine metabolism: 4, 6
- Streptomycin biosynthesis: 4, 5
- Vitamin B6 metabolism: 4, 4
- Pentose and glucuronate interconversions: 3, 3
- Glucosinolate biosynthesis: 3, 1
- Butanoate metabolism: 3, 6
- Tyrosine metabolism: 3, 2
- Xylene degradation: 3, 3
- Glycerolipid metabolism: 3, 3
- Lysine degradation: 2, 1
- Novobiocin biosynthesis: 2, 3
- Isoquinoline alkaloid biosynthesis: 2, 2
- Benzoate degradation: 2, 3
- Dioxin degradation: 2, 3
- Tropane, piperidine and pyridine alkaloid biosynthesis: 2, 2
- beta-Alanine metabolism: 2, 2
- D-Alanine metabolism: 2, 2
- Benzoxazinoid biosynthesis: 1, 1
- Butirosin and neomycin biosynthesis: 1, 1
- Polyketide sugar unit biosynthesis: 1, 2
- Tetracycline biosynthesis: 1, 4
- Aflatoxin biosynthesis: 1, 4
- Fatty acid elongation: 1, 1
- Arachidonic acid metabolism: 1, 1
- Zeatin biosynthesis: 1, 1
- N-Glycan biosynthesis: 1, 1
- Various types of N-glycan biosynthesis: 1, 1
- Biosynthesis of ansamycins: 1, 2
- Phosphonate and phosphinate metabolism: 1, 1
- Chloroalkane and chloroalkene degradation: 1, 1
- Atrazine degradation: 1, 1

Biomass reaction BIOMASS_REACTION: glycine + L-tyrosine zwitterion + L-aspartate(1-) + L-lysinium(1+) + L-threonine zwitterion + L-isoleucine zwitterion + L-leucine zwitterion + L-valine zwitterion + L-argininium(1+) + L-asparagine zwitterion + glutamate(1-) + L-glutamine zwitterion + L-proline + L-histidine zwitterion + L-alanine zwitterion + L-serine + L-cysteine zwitterion + L-methionine zwitterion + L-phenylalanine + L-tryptophan zwitterion + AMP + GMP(3-) + CMP + UMP(2-) + dAMP + dGMP(2-) + dCMP(2-) + dTMP + glycogen + ATP => ADP + phosphate + biomass